L_lactis_NZ9000 (DriesClose/Validation-PaRMMoSaHN): L-cysteine biosynthesis I
Organism: an organism or community that the file does not name
6 reactions and 5 genes.

1. acetyl-CoA:L-serine O-acetyltransferase, EC 2.3.1.30
   Acetyl-CoA + L-Serine => CoA + O-Acetyl-L-serine  (cytosol)
   Genes: KDHFCO_10565
   KEGG R00586; MetaNetX MNXR104275

2. O3-acetyl-L-serine:hydrogen-sulfide 2-amino-2-carboxyethyltransferase, EC 2.5.1.47
   O-Acetyl-L-serine + H2S => Acetate + L-Cysteine  (cytosol)
   Genes: KDHFCO_02640 or KDHFCO_09210
   KEGG R00897; MetaNetX MNXR97007

3. O3-Acetyl-L-serine acetate-lyase (adding hydrogen sulfide), EC 2.5.1.47
   O-Acetyl-L-serine + H2S2O3 <=> H+ + Acetate + S-sulfocysteine  (cytosol)
   Genes: KDHFCO_02640 or KDHFCO_09210
   KEGG R03132; MetaNetX MNXR95415

4. cysteine synthase (Selenide), EC 2.5.1.47
   O-Acetyl-L-serine + Selenide <=> H+ + Acetate + L-Selenocysteine  (cytosol)
   Genes: KDHFCO_02640 or KDHFCO_09210
   KEGG R03601; MetaNetX MNXR95414

5. O3-Acetyl-L-serine acetate-lyase (adding hydrogen sulfide), EC 2.5.1.47
   O-Acetyl-L-serine + Selenide => H+ + Acetate + Selenocysteine  (cytosol)
   Genes: KDHFCO_02640 or KDHFCO_09210
   KEGG R03601; MetaNetX MNXR95414

6. O3-acetyl-L-serine:thiosulfate 2-amino-2-carboxyethyltransferase (reducing, L-cysteine-forming), EC 2.5.1.49
   O-Acetyl-L-serine + H2S2O3 + trdrd => H+ + Acetate + L-Cysteine + Sulfite + trdox  (cytosol)
   Genes: KDHFCO_00490 or KDHFCO_02640 or KDHFCO_09210 or KDHFCO_09215
   KEGG R04859; MetaNetX MNXR95636

Genes: KDHFCO_10565, KDHFCO_02640, KDHFCO_09210, KDHFCO_00490, KDHFCO_09215